One subsystem of KBase model GCF_000157355.2, a genome-scale metabolic model of Enterococcus casseliflavus EC20: 18 reactions and 3 genes.
The model file names no subsystems; reactions are grouped by the subsystem or pathway that their identifiers have in BiGG, VMH, KEGG or MetaCyc, so a group may be only a fragment of its pathway.

- ATP + L-Glutamate + tRNA-Glu → PPi + AMP + H+ + L-Glutamyl-tRNA-Glu in the cytosol. L-Glutamate:tRNA(Glu) ligase (AMP-forming) (EC 6.1.1.17, 6.1.1.24), encoded by ECBG_RS00125.
- O2 + 4 H+ + 4 Fe2+ ⇌ 2 H2O + 4 fe3 in the cytosol. Fe(II):oxygen oxidoreductase (EC 1.16.3.1), encoded by ECBG_RS15385.
- 2 5-Aminolevulinate → 2 H2O + H+ + Porphobilinogen in the cytosol. 5-aminolevulinate hydro-lyase (adding 5-aminolevulinate and cyclizing; porphobilinogen-forming) (EC 4.2.1.24), no gene assigned.
- H2O + 4 Porphobilinogen → 4 NH3 + Hydroxymethylbilane in the cytosol. porphobilinogen:(4-[2-carboxyethyl]-3-[carboxymethyl]pyrrol-2-yl)methyltransferase (hydrolysing) (EC 2.5.1.61, 4.3.1.8), no gene assigned.
- Hydroxymethylbilane → H2O + UroporphyrinogenIII in the cytosol. Hydroxymethylbilane hydro-lyase(cyclizing) (EC 4.2.1.75), no gene assigned.
- 4 H+ + UroporphyrinogenIII → 4 CO2 + CoproporphyrinogenIII in the cytosol. Uroporphyrinogen-III carboxy-lyase (EC 4.1.1.37), no gene assigned.
- O2 + 2 H+ + CoproporphyrinogenIII ⇌ 2 H2O + 2 CO2 + ProtoporphyrinogenIX in the cytosol. Coproporphyrinogen:oxygen oxidoreductase(decarboxylating) (EC 1.3.3.3), encoded by ECBG_RS07065.
- 3 O2 + 2 ProtoporphyrinogenIX → 6 H2O + 2 Protoporphyrin in the cytosol. Protoporphyrinogen-IX:oxygen oxidoreductase (EC 1.3.3.4), no gene assigned.
- Protoporphyrin + Fe2+ → Heme + 2 H+ in the cytosol. protoheme ferro-lyase (protoporphyrin-forming) (EC 4.99.1.1), no gene assigned.
- 2 S-Adenosyl-L-methionine + UroporphyrinogenIII → 2 S-Adenosyl-homocysteine + H+ + Precorrin 2 in the cytosol. S-Adenosyl-L-methionine:uroporphyrin-III C-methyltransferase (EC 2.1.1.107), no gene assigned.
- NAD + Precorrin 2 → NADH + 2 H+ + Sirohydrochlorin in the cytosol. S-Adenosyl-L-methionine:uroporphyrin-III C-methyltransferase (EC 1.3.1.76), no gene assigned.
- Sirohydrochlorin + Fe2+ → 2 H+ + Siroheme in the cytosol. S-Adenosyl-L-methionine:uroporphyrin-III C-methyltransferase (EC 4.99.1.4), no gene assigned.
- Nicotinate ribonucleotide + Dimethylbenzimidazole → H+ + Niacin + alpha-Ribazole 5'-phosphate in the cytosol. Nicotinate-nucleotide:dimethylbenzimidazole phospho-D-ribosyltransferase (EC 2.4.2.21), no gene assigned.
- H2O + alpha-Ribazole 5'-phosphate → Phosphate + alpha-Ribazole in the cytosol. alpha-ribazole 5-phosphate phosphatase (EC 3.1.3.73), no gene assigned.
- alpha-Ribazole + Adenosylcobinamide-GDP → H+ + GMP + Calomide in the cytosol. Adenosylcobalamin 5'-phosphate synthase (EC 2.7.8.26), no gene assigned.
- ATP + H+ + Cobinamide → Triphosphate + Adenosyl cobinamide in the cytosol. ATP:cobinamide Cobeta-adenosyltransferase (EC 2.5.1.17), no gene assigned.
- ATP + Adenosyl cobinamide → ADP + H+ + Adenosyl cobinamide phosphate in the cytosol. Adenosyl cobinamide kinase (EC 2.7.1.156), no gene assigned.
- GTP + Adenosyl cobinamide phosphate → PPi + H+ + Adenosylcobinamide-GDP in the cytosol. Adenosyl cobinamide phosphate guanyltransferase (EC 2.7.7.62), no gene assigned.

Subsystem: Porphyrin and chlorophyll metabolism